Symbiobacterium_thermophilum_IAM_14863_SEED_model (yw595/SEED): Tryptophan synthesis
Organism: Symbiobacterium thermophilum IAM 14863
9 reactions and 9 genes.

- L-Glutamine + Chorismate -> Pyruvate + L-Glutamate + H+ + Anthranilate in the cytosol. Chorismate pyruvate-lyase (amino-accepting) (EC 4.1.3.27), encoded by (peg.1351 and peg.1352) or (peg.555).
- Anthranilate + PRPP -> PPi + N-5-phosphoribosyl-anthranilate in the cytosol. N-(5-Phospho-D-ribosyl)anthranilate:pyrophosphate (EC 2.4.2.18), encoded by peg.1353.
- N-5-phosphoribosyl-anthranilate <-> 1-(2-carboxyphenylamino)-1-deoxyribulose 5-phosphate in the cytosol. N-(5-Phospho-beta-D-ribosyl)anthranilate ketol-isomerase (EC 5.3.1.24), encoded by peg.1357.
- H+ + 1-(2-carboxyphenylamino)-1-deoxyribulose 5-phosphate -> H2O + CO2 + Indoleglycerol phosphate in the cytosol. 1-(2-Carboxyphenylamino)-1-deoxy-D-ribulose-5-phosphate (EC 4.1.1.48), encoded by peg.1356.
- L-Serine + Indoleglycerol phosphate <-> H2O + L-Tryptophan + Glyceraldehyde3-phosphate in the cytosol. L-Serine hydro-lyase (adding indoleglycerol-phosphate) (EC 4.2.1.20), encoded by peg.1358 and peg.1359.
- L-Serine + indol <-> H2O + L-Tryptophan in the cytosol. L-Serine hydro-lyase (adding indoleglycerol-phosphate) (EC 4.2.1.122, 4.2.1.20), encoded by peg.1358 and peg.1359.
- Indoleglycerol phosphate <-> Glyceraldehyde3-phosphate + indol in the cytosol. (1S,2R)-1-C-(indol-3-yl)glycerol 3-phosphate (EC 4.2.1.20), encoded by peg.1358 and peg.1359.
- phosphoribosylformiminoaicar-phosphate <-> phosphoribulosylformimino-AICAR-phosphate in the cytosol. N-(5'-Phospho-D-ribosylformimino)-5-amino-1- (EC 5.3.1.16), encoded by peg.2709.
- NH3 + Chorismate -> H2O + Pyruvate + H+ + Anthranilate in the cytosol. Chorismate pyruvate-lyase (amino-accepting) (EC 4.1.3.27), encoded by (peg.1351 and peg.1352) or (peg.555).

Genes: peg.1356, peg.1358, peg.1359, peg.1351, peg.1352, peg.555, peg.2709, peg.1353, peg.1357